adenosine ribonucleotides de novo biosynthesis in an organism or community that the file does not name
Subsystem of SRR22360833_bin.12 (ParkinsonLab/Chicken_microbiome), a genome-scale metabolic model of an organism or community that the file does not name. It holds 3 reactions and 2 genes.

reaction | equation | compartment | EC | gene rule | PMID
rxn00838_c0: IMP:L-aspartate ligase (GDP-forming) | L-Aspartate + GTP + IMP => 2 H+ + Phosphate + GDP + Adenylosuccinate | cytosol | 6.3.4.4 | k141_158933_2947_1697 | -
rxn00800_c0: N6-(1,2-dicarboxyethyl)AMP AMP-lyase (fumarate-forming) | Adenylosuccinate <=> AMP + Fumarate | cytosol | 4.3.2.2 | k141_21478_16910_15708 | -
rxn03136_c0: 1-(5'-Phosphoribosyl)-5-amino-4-(N-succinocarboxamide)-imidazole AMP-lyase | SAICAR <=> H+ + Fumarate + AICAR | cytosol | 4.3.2.2 | k141_21478_16910_15708 | -

Genes: k141_21478_16910_15708, k141_158933_2947_1697